A KEGG organism pathway
Organism: Nocardioides sp. WV_118_6 (Prokaryotes > Bacteria > Actinomycetota > Nocardioides)
Derived from the reference map by orthology, which does not show that the pathway is active here.
Only part of this genome's gene assignments is listed here.

[Reactions]
Homogentisate => 4-Maleylacetoacetate. Homogentisate + Oxygen <=> 4-Maleylacetoacetate (R02519, EC 1.13.11.5). Catalysed by homogentisate 1,2-dioxygenase: ABFU82_12945.
4-Fumarylacetoacetate => Fumarate + Acetoacetate. Acetoacetate + Fumarate <=> 4-Fumarylacetoacetate + H2O (R01364, EC 3.7.1.2). Catalysed by fumarylacetoacetase: fahA (ABFU82_12955).
Phenylacetonitrile => Phenylacetic acid. Phenylacetonitrile + 2 H2O <=> Phenylacetic acid + Ammonia (R07855, EC 3.5.5.1). Catalysed by nitrilase: ABFU82_18170.

Name of this pathway: Styrene degradation - Nocardioides sp. WV_118_6
KEGG pathway nocw00643
Class: Metabolism > Xenobiotics biodegradation and metabolism
